1807500.0 (lanl/friendlyNets): Fructose and mannose metabolism
Organism: Branchiibius sp. NY16-3462-2
7 reactions and 7 genes.
The model file names no subsystems; reactions are grouped by the subsystem or pathway that their identifiers have in BiGG, VMH, KEGG or MetaCyc, so a group may be only a fragment of its pathway.

1. D-Fructose 1-phosphate D-glyceraldehyde-3-phosphate-lyase (rxn01870_c0), EC 4.1.2.13
   D-fructose-1-phosphate <=> D-Glyceraldehyde + Glycerone-phosphate  (cytosol)
   Genes: KYH43494.1

2. GDP-L-fucose:NADP+ 4-oxidoreductase (3,5-epimerizing) (rxn03962_c0), EC 1.1.1.271
   GDP-L-fucose + NADP <=> NADPH + H+ + GDP-4-dehydro-D-rhamnose  (cytosol)
   Genes: KYH44490.1

3. D-Mannitol:NAD+ 2-oxidoreductase (rxn00629_c0), EC 1.1.1.11, 1.1.1.124, 1.1.1.138
   D-Mannitol + NAD <=> NADH + H+ + D-Fructose  (cytosol)
   Genes: KYH45162.1

4. D-Mannose 6-phosphate 1,6-phosphomutase (rxn01329_c0), EC 5.4.2.8
   D-mannose-6-phosphate <=> D-Mannose1-phosphate  (cytosol)
   Genes: KYH43022.1 or KYH42961.1

5. GTP:alpha-D-mannose-1-phosphate guanylyltransferase (rxn00641_c0), EC 2.7.7.13
   D-Mannose1-phosphate + GTP => PPi + GDP-mannose  (cytosol)
   Genes: KYH43044.1

6. GDP-mannose 4,6-hydro-lyase (GDP-4-dehydro-6-deoxy-D-mannose-forming) (rxn00642_c0), EC 4.2.1.47
   GDP-mannose => H2O + GDP-4-dehydro-D-rhamnose  (cytosol)
   Genes: KYH44491.1

7. GDP:D-mannose-1-phosphate guanylyltransferase (rxn00640_c0), EC 2.7.7.22
   GDP + D-Mannose1-phosphate => Phosphate + GDP-mannose  (cytosol)
   Genes: KYH43044.1